1069640.6 (emmamglass/ProbioticsAndWomensHealth): Exchange and demand reactions
Organism: Sneathia vaginalis
55 reactions.

Boundary reactions, extracellular, both ways: L-Valine; Nitrate; Phosphate; Folate; L-Tryptophan; Fe2+; PAN; Citrulline; Oxaloacetate; Oxalate; L-Alanine; Na+; BIOT; Pyridoxol; L-Phenylalanine; Mn2+; L-Glutamate; Nicotinamide; Deoxycytidine; Mg; Thiamin; L-Cysteine; Riboflavin; L-Methionine; Thyminose; Trithionate; L-Leucine; methanesulfonate; Sulfate; K+; L-Threonine; Ca2+; L-Histidine; L-Proline; Co2+; Deoxyadenosine; L-Serine; Cl-; 3-Oxalomalate; L-Tyrosine; H+; Citrate; D-glucose-6-phosphate; H2O; Menaquinol 8; Nitrite; L-Arginine; L-Asparagine; L-Aspartate; L-Glutamine; Glycine; L-Isoleucine; L-Lysine; D-Glucose.
Boundary reactions, cytosol, leaves the system: Biomass.